Cell Envelope Biosynthesis in an organism or community that the file does not name
Subsystem of JX_bin_5_pep (JianfengLiu1/Biohydrogen_GEMs_iMeta), a genome-scale metabolic model of an organism or community that the file does not name. It holds 24 reactions and 15 genes.
The model file names no subsystems; reactions are grouped by the subsystem or pathway that their identifiers have in BiGG, VMH, KEGG or MetaCyc, so a group may be only a fragment of its pathway.

reaction | equation | compartment | EC | gene rule | PMID
Acyl-[acyl-carrier-protein] synthetase  (n-C16:1) | Acyl carrier protein + ATP + Hexadecenoate (n-C16:1) => AMP + Cis-hexadec-9-enoyl-[acyl-carrier protein] (n-C16:1) + Diphosphate | cytosol | - | - | -
D-alanine-D-alanine ligase (reversible) | 2 D-Alanine + ATP <=> ADP + D-Alanyl-D-alanine + H+ + Phosphate | cytosol | 6.3.2.4 | JX_bin_5_GM001205 | -
UDP-N-acetylmuramoyl-L-alanyl-D-glutamyl-meso-2,6-diaminopimeloyl-D-alanyl-D-alanine synthetase | D-Alanyl-D-alanine + ATP + UDP-N-acetylmuramoyl-L-alanyl-D-gamma-glutamyl-meso-2,6-diaminopimelate => ADP + H+ + Phosphate + UDP-N-acetylmuramoyl-L-alanyl-D-glutamyl-meso-2,6-diaminopimeloyl-D-alanyl-D-alanine | cytosol | 6.3.2.10 | JX_bin_5_GM001943 | -
Phospho-N-acetylmuramoyl-pentapeptide-transferase (meso-2,6-diaminopimelate) | Undecaprenyl phosphate + UDP-N-acetylmuramoyl-L-alanyl-D-glutamyl-meso-2,6-diaminopimeloyl-D-alanyl-D-alanine => Undecaprenyl-diphospho-N-acetylmuramoyl-L-alanyl-D-glutamyl-meso-2,6-diaminopimeloyl-D-alanyl-D-alanine + UMP | cytosol | 2.7.8.13 | JX_bin_5_GM001942 | -
UDP-N-acetylglucosamine-N-acetylmuramyl-(pentapeptide)pyrophosphoryl-undecaprenol N-acetylglucosamine transferase | UDP-N-acetyl-D-glucosamine + Undecaprenyl-diphospho-N-acetylmuramoyl-L-alanyl-D-glutamyl-meso-2,6-diaminopimeloyl-D-alanyl-D-alanine => H+ + Undecaprenyl-diphospho-N-acetylmuramoyl-(N-acetylglucosamine)-L-ala-D-glu-meso-2,6-diaminopimeloyl-D-ala-D-ala + UDP | cytosol | 2.4.1.227 | JX_bin_5_GM001939 | -
Fatty-acid-CoA ligase (dodecanoate transport via vectoral Co-A coupling) | ATP [cytosol] + CoA [cytosol] + Dodecanoate (n-C12:0) [periplasm] + H+ [periplasm] => AMP [cytosol] + Dodecanoyl-CoA (n-C12:0CoA) [cytosol] + H+ [cytosol] + Diphosphate [cytosol] | several | - | JX_bin_5_GM001634 | -
Fatty-acid-CoA thioesterase (dodecanoate) | Dodecanoyl-CoA (n-C12:0CoA) + H2O => CoA + Dodecanoate (n-C12:0) + H+ | cytosol | 3.1.2.2 | - | -
Acyl-[acyl-carrier-protein] synthetase  (n-C12:0) | Acyl carrier protein + ATP + Dodecanoate (n-C12:0) => AMP + Dodecanoyl-ACP (n-C12:0ACP) + Diphosphate | cytosol | 6.2.1. | - | -
Fatty-acid-CoA ligase (tetradecanoate transport via vectoral Co-A coupling) | ATP [cytosol] + CoA [cytosol] + H+ [periplasm] + Tetradecanoate (n-C14:0) [periplasm] => AMP [cytosol] + H+ [cytosol] + Diphosphate [cytosol] + Tetradecanoyl-CoA (n-C14:0CoA) [cytosol] | several | - | JX_bin_5_GM001634 | -
Fatty-acid-CoA ligase (tetradecenoate transport via vectoral Co-A coupling) | ATP [cytosol] + CoA [cytosol] + H+ [periplasm] + Tetradecenoate (n-C14:1) [periplasm] => AMP [cytosol] + H+ [cytosol] + Diphosphate [cytosol] + Tetradecenoyl-CoA (n-C14:1CoA) [cytosol] | several | - | JX_bin_5_GM001634 | -
Fatty-acid-CoA ligase (hexadecenoate transport via vectoral Co-A coupling) | ATP [cytosol] + CoA [cytosol] + H+ [periplasm] + Hexadecenoate (n-C16:1) [periplasm] => AMP [cytosol] + H+ [cytosol] + Hexadecenoyl-CoA (n-C16:1CoA) [cytosol] + Diphosphate [cytosol] | several | - | JX_bin_5_GM001634 | -
Glucosamine-1-phosphate N-acetyltransferase | Acetyl-CoA + D-Glucosamine 1-phosphate => N-Acetyl-D-glucosamine 1-phosphate + CoA + H+ | cytosol | 2.3.1.157, 2.3.1.4 | JX_bin_5_GM001157 | -
UDP-N-acetylglucosamine diphosphorylase | N-Acetyl-D-glucosamine 1-phosphate + H+ + UTP => Diphosphate + UDP-N-acetyl-D-glucosamine | cytosol | 2.7.7.23 | JX_bin_5_GM001157 | -
UDP-N-acetylglucosamine 1-carboxyvinyltransferase | Phosphoenolpyruvate + UDP-N-acetyl-D-glucosamine => Phosphate + UDP-N-acetyl-3-O-(1-carboxyvinyl)-D-glucosamine | cytosol | 2.5.1.7 | JX_bin_5_GM001337 or JX_bin_5_GM001381 | -
UDP-N-acetylenolpyruvoylglucosamine reductase | H+ + NADPH + UDP-N-acetyl-3-O-(1-carboxyvinyl)-D-glucosamine => NADP+ + UDP-N-acetylmuramate | cytosol | 1.3.1.98 | JX_bin_5_GM001938 | -
UDP-N-acetylmuramoyl-L-alanine synthetase | L-Alanine + ATP + UDP-N-acetylmuramate => ADP + H+ + Phosphate + UDP-N-acetylmuramoyl-L-alanine | cytosol | 6.3.2.8 | JX_bin_5_GM000201 | -
UDP-N-acetylmuramoyl-L-alanyl-D-glutamate synthetase | ATP + D-Glutamate + UDP-N-acetylmuramoyl-L-alanine => ADP + H+ + Phosphate + UDP-N-acetylmuramoyl-L-alanyl-D-glutamate | cytosol | 6.3.2.9 | JX_bin_5_GM001941 | -
UDP-N-acetylmuramoyl-L-alanyl-D-glutamyl-meso-2,6-diaminopimelate synthetase | Meso-2,6-Diaminoheptanedioate + ATP + UDP-N-acetylmuramoyl-L-alanyl-D-glutamate => ADP + H+ + Phosphate + UDP-N-acetylmuramoyl-L-alanyl-D-gamma-glutamyl-meso-2,6-diaminopimelate | cytosol | 6.3.2.13 | JX_bin_5_GM001944 | -
GDP-mannose mannosyl hydrolase | GDP-D-mannose + H2O => GDP + H+ + D-Mannose | cytosol | - | - | -
Glutamate racemase | D-Glutamate <=> L-Glutamate | cytosol | 5.1.1.3 | JX_bin_5_GM000480 | -
Phosphoglucosamine mutase | D-Glucosamine 1-phosphate <=> D-Glucosamine 6-phosphate | cytosol | 5.4.2.10 | JX_bin_5_GM001115 | -
Undecaprenyl-diphosphatase | H2O + Undecaprenyl diphosphate => H+ + Phosphate + Undecaprenyl phosphate | cytosol | - | JX_bin_5_GM001747 | -
Undecaprenyl-diphosphatase (periplasm) | H2O + Undecaprenyl diphosphate => H+ + Phosphate + Undecaprenyl phosphate | extracellular space | - | JX_bin_5_GM001747 | -
Glutamine-fructose-6-phosphate transaminase | D-Fructose 6-phosphate + L-Glutamine => D-Glucosamine 6-phosphate + L-Glutamate | cytosol | 2.6.1.16 | - | -

Genes: JX_bin_5_GM001205, JX_bin_5_GM001634, JX_bin_5_GM001157, JX_bin_5_GM000480, JX_bin_5_GM001942, JX_bin_5_GM001115, JX_bin_5_GM001944, JX_bin_5_GM001337, JX_bin_5_GM001381, JX_bin_5_GM001939, JX_bin_5_GM001941, JX_bin_5_GM000201, JX_bin_5_GM001938, JX_bin_5_GM001747, JX_bin_5_GM001943